One subsystem of Path2Models BMID000000140363, a genome-scale metabolic model of Lactobacillus sakei subsp. sakei (strain 23K): 5 reactions and 7 genes.
The model assigns no subsystems; reactions are grouped by the KEGG pathway of their KEGG reaction, so a group may be only a fragment of its pathway. Arrows are two-way because the pipeline did not curate directions.

1. Acetyl-CoA:acetyl-CoA C-acetyltransferase, EC 2.3.1.16, 2.3.1.9
   CoA + acetoacetyl-CoA(4-) <-> 2 acetyl-CoA(4-)  (intracellular)
   Genes: LSA1486

2. R05586, EC 2.3.1.-
   CoA + 3-oxopimeloyl-CoA(5-) <-> acetyl-CoA(4-) + glutaryl-CoA(5-)  (intracellular)
   Genes: LSA0224 or LSA1349

3. acetaldehyde:NAD+ oxidoreductase (CoA-acetylating), EC 1.2.1.10
   H(+) + NADH(2-) + acetyl-CoA(4-) <-> CoA + acetaldehyde + NAD(+)  (intracellular)
   Genes: LSA0379

4. 4-Carboxymuconolactone carboxy-lyase, EC 4.1.1.44
   H(+) + 2-(carboxylatomethyl)-5-oxo-2,5-dihydro-2-furoate(2-) <-> CO(2) + 5-oxo-4,5-dihydro-2-furylacetate  (intracellular)
   Genes: LSA1190 or LSA1776

5. R03966, EC 5.3.2.-, 5.3.2.6
   (3E)-2-oxohex-3-enedioate <-> (3E)-2-oxohex-3-enedioate  (intracellular)
   Genes: LSA0898

Genes: LSA1486, LSA1190, LSA1776, LSA0224, LSA1349, LSA0898, LSA0379

Subsystem: Benzoate degradation